Ubiquinone and other terpenoid-quinone biosynthesis in Escherichia coli NA114
Subsystem of AGORA2 Escherichia coli NA114, a genome-scale metabolic model of Escherichia coli NA114, version 2.01. It holds 28 reactions and 19 genes.

1. oxidoreductase (2OMMBOX), EC 1.14.13.-
   2-Octaprenyl-3-methyl-6-methoxy-1,4-benzoquinone + NADPH + O2 → H2O + NADP+ + 2-Octaprenyl-3-methyl-5-hydroxy-6-methoxy-1,4-benzoquinone  (cytosol)
   Genes: 1033813.3.603_16.peg

2. 3-demethylubiquinone-9 3-o-methyltransferase (DMQMT2), EC 2.1.1.64
   S-Adenosyl-L-methionine + 2-Octaprenyl-3-methyl-5-hydroxy-6-methoxy-1,4-benzoquinone ⇌ S-Adenosyl-L-homocysteine + Ubiquinone-8  (cytosol)
   Genes: 1033813.3.2341_11.peg or 1033813.3.2341_11.peg or 1033813.3.4382_11.peg or 1033813.3.4382_11.peg

3. S-adenosylmethione,2-demthylmenaquinone methyltransferase (menaquinone 7) (AMMQT72)
   S-Adenosyl-L-homocysteine + Menaquinol 7 + NADP+ → 2-Demethylmenaquinone 7 + S-Adenosyl-L-methionine + NADPH  (cytosol)

4. 1,4-dihydroxy-2-naphthoate polyprenyltransferase (DHNAOT7), EC 2.5.1.74
   2-Demethylmenaquinone 7 + CO2 + NADH + Diphosphate → 1,4-Dihydroxy-2-naphthoate + all-trans-Heptaprenyl diphosphate + NAD+  (cytosol)

5. 1,4-dihydroxy-2-naphthoate octaprenyltransferase (DHNAOT)
   1,4-Dihydroxy-2-naphthoate + all-trans-Octaprenyl diphosphate → 2-Demethylmenaquinone 8 + CO2 + H+ + Diphosphate  (cytosol)
   Genes: 1033813.3.4108.peg

6. S-adenosylmethione:2-demthylmenaquinone methyltransferase (menaquinone 8) (AMMQT8r)
   2-Demethylmenaquinone 8 + S-Adenosyl-L-methionine ⇌ S-Adenosyl-L-homocysteine + H+ + Menaquinone 8  (cytosol)
   Genes: 1033813.3.648.peg or 1033813.3.4183.peg

7. 1,4-dihydroxy-2-naphthoate octaprenyltransferase (DHNAOT4), EC 2.5.1.74
   1,4-Dihydroxy-2-naphthoate + H+ + all-trans-Octaprenyl diphosphate → 2-Demethylmenaquinol 8 + CO2 + Diphosphate  (cytosol)

8. S-adenosylmethione:2-demthylmenaquinole methyltransferase (menaquinone 8) (AMMQLT8), EC 2.1.1.163
   2-Demethylmenaquinol 8 + S-Adenosyl-L-methionine → S-Adenosyl-L-homocysteine + H+ + Menaquinol 8  (cytosol)

9. 3-Dimethylubiquinonol 3-methyltransferase (DMQMT), EC 2.1.1.64
   2-Octaprenyl-3-methyl-5-hydroxy-6-methoxy-1,4-benzoquinol + S-Adenosyl-L-methionine → S-Adenosyl-L-homocysteine + H+ + Ubiquinol-8  (cytosol)

10. 2-octaprenyl-6-hydroxyphenol methylase (OHPHM), EC 2.1.1.222, 2.1.1.64
   2-Octaprenyl-6-hydroxyphenol + S-Adenosyl-L-methionine → 2-Octaprenyl-6-methoxyphenol + S-Adenosyl-L-homocysteine + H+  (cytosol)
   Genes: 1033813.3.2341_11.peg or 1033813.3.2341_11.peg or 1033813.3.4382_11.peg or 1033813.3.4382_11.peg

11. 2-octaprenyl-6-methoxyphenol hydroxylase (2OMPHH), EC 1.14.13.-
   2-Octaprenyl-6-methoxyphenol + O2 → 2-Octaprenyl-6-methoxy-1,4-benzoquinone + H2O  (cytosol)
   Genes: 1033813.3.2971.peg

12. 2-octaprenyl-6-methoxyphenol hydroxylase (anaerobic) (OMPHHX3), EC 1.14.13.-
   2-Octaprenyl-6-methoxyphenol + 2 ATP + 3 H2O + NAD+ → 2-Octaprenyl-6-methoxy-1,4-benzoquinol + 2 ADP + 3 H+ + NADH + 2 phosphate  (cytosol)

13. 2-Octaprenyl-6-methoxy-benzoquinol methylase (OMBZLM), EC 2.1.1.201
   2-Octaprenyl-6-methoxy-1,4-benzoquinol + S-Adenosyl-L-methionine → 2-Octaprenyl-3-methyl-6-methoxy- 1,4-benzoquinol + S-Adenosyl-L-homocysteine + H+  (cytosol)

14. 2-Octaprenyl-3-methyl-6-methoxy-1,4-benzoquinol hydroxylase (anaerobic) (OMMBLHX3), EC 1.14.13.-
   2-Octaprenyl-3-methyl-6-methoxy- 1,4-benzoquinol + 2 ATP + 3 H2O + NAD+ → 2-Octaprenyl-3-methyl-5-hydroxy-6-methoxy-1,4-benzoquinol + 2 ADP + 3 H+ + NADH + 2 phosphate  (cytosol)

15. Chorismate pyruvate lyase (CHRPL), EC 4.1.3.40
   chorismate → 4-hydroxybenzoate + Pyruvate  (cytosol)
   Genes: 1033813.3.4235_1.peg

16. Hydroxybenzoate octaprenyltransferase (HBZOPT), EC 2.5.1.39
   4-hydroxybenzoate + all-trans-Octaprenyl diphosphate → 3-Octaprenyl-4-hydroxybenzoate + Diphosphate  (cytosol)
   Genes: 1033813.3.4236_4.peg

17. Octaprenyl-hydroxybenzoate decarboxylase (OPHBDC), EC 4.1.1.-
   3-Octaprenyl-4-hydroxybenzoate + H+ → 2-Octaprenylphenol + CO2  (cytosol)
   Genes: 1033813.3.4191_6.peg

18. R04987 (NOPHMO), EC 1.14.13.-
   2-Octaprenylphenol + H+ + NADPH + O2 → 2-Octaprenyl-6-hydroxyphenol + H2O + NADP+  (cytosol)
   Genes: 1033813.3.2970.peg

19. 2-Octaprenylphenol hydroxylase (anaerobic) (OPHHX3)
   2-Octaprenylphenol + 2 ATP + 3 H2O + NAD+ → 2-Octaprenyl-6-hydroxyphenol + 2 ADP + 3 H+ + NADH + 2 phosphate  (cytosol)

20. 2 succinyl 6 hydroxy 2 4 cyclohexadiene 1 carboxylate synthase (2S6HCC), EC 4.2.99.20, 2.2.1.9
   2-Oxoglutarate + H+ + Isochorismate ⇌ 2-Succinyl-6-hydroxy-2,4-cyclohexadiene-1-carboxylate + CO2 + Pyruvate  (cytosol)

21. O-succinylbenzoate-CoA synthase (SUCBZS), EC 4.2.1.-
   2-Succinyl-6-hydroxy-2,4-cyclohexadiene-1-carboxylate → H2O + o-Succinylbenzoate  (cytosol)
   Genes: 1033813.3.2372.peg

22. o-succinylbenzoate-CoA ligase (SUCBZL), EC 6.2.1.26
   ATP + CoA + o-Succinylbenzoate → AMP + Diphosphate + O-Succinylbenzoyl-CoA  (cytosol)
   Genes: 1033813.3.2371.peg

23. 1,4-dihydroxy-2-naphthoyl-CoA synthase (DHNAS)
   H+ + O-Succinylbenzoyl-CoA → 1,4-Dihydroxy-2-naphthoyl-CoA + H2O  (cytosol)
   Genes: ECNA114_RS13770

24. 1,4-dihydroxy-2-naphthoyl-CoA hydrolase (NCOAH)
   1,4-Dihydroxy-2-naphthoyl-CoA + H2O → CoA + 1,4-Dihydroxy-2-naphthoate + H+  (cytosol)
   Genes: 1033813.3.1745.peg

25. naphthoate synthase (NPHS), EC 4.1.3.36
   O-Succinylbenzoyl-CoA → CoA + 1,4-Dihydroxy-2-naphthoate  (cytosol)
   Genes: 1033813.3.2373.peg

26. isochorismate synthase (ICHORS), EC 5.4.99.6
   chorismate ⇌ Isochorismate  (cytosol)
   Genes: 1033813.3.2376.peg

27. 2-succinyl-5-enolpyruvyl-6-hydroxy-3-cyclohexene-1-carboxylic-acid synthase (SEPHCHS), EC 2.2.1.9
   2-Oxoglutarate + H+ + Isochorismate → 2-Succinyl-5-enolpyruvyl-6-hydroxy-3-cyclohexene-1-carboxylate + CO2  (cytosol)
   Genes: 1033813.3.2375.peg

28. 2-succinyl-6-hydroxy-2,4-cyclohexadiene-1-carboxylate synthase (SHCHCS3), EC 4.2.99.20
   2-Succinyl-5-enolpyruvyl-6-hydroxy-3-cyclohexene-1-carboxylate → 2-Succinyl-6-hydroxy-2,4-cyclohexadiene-1-carboxylate + Pyruvate  (cytosol)
   Genes: 1033813.3.2374.peg

Genes: 1033813.3.603_16.peg, 1033813.3.2971.peg, 1033813.3.648.peg, 1033813.3.4183.peg, 1033813.3.4235_1.peg, 1033813.3.4108.peg, ECNA114_RS13770, 1033813.3.2341_11.peg, 1033813.3.4382_11.peg, 1033813.3.4236_4.peg, 1033813.3.2376.peg, 1033813.3.1745.peg, 1033813.3.2970.peg, 1033813.3.2373.peg, 1033813.3.4191_6.peg, 1033813.3.2375.peg, 1033813.3.2374.peg, 1033813.3.2371.peg, 1033813.3.2372.peg